D-Alanine metabolism in Clostridioides difficile CF5
Subsystem of 699036.5 (emmamglass/PATHGENN), a genome-scale metabolic model of Clostridioides difficile CF5. It holds 3 reactions and 6 genes.
The model file names no subsystems; reactions are grouped by the subsystem or pathway that their identifiers have in BiGG, VMH, KEGG or MetaCyc, so a group may be only a fragment of its pathway.
Identifiers like cth:Cthe_2697 are KEGG genes, often of other species, which seem to stand in for this genome's matching genes.

reaction | equation | compartment | EC | gene rule | PMID
rxn38030_c: ALAR | L-Alanine <=> D-Alanine | cytosol | 5.1.1.1 | cth:Cthe_2697 or cdf:CD630_34630 | -
rxn38070_c: ALAALAr | 2 D-Alanine + ATP => ADP + Phosphate + H+ + Ala-Ala | cytosol | 6.3.2.4 | cdf:CD630_14080 or mmn:midi_01206 | -
rxn06227_c: D-Alanine:poly(ribitol phosphate) ligase (AMP-forming) | (Ribitol phosphate)n + ATP + D-Alanine <=> O-D-Alanyl-poly(ribitol phosphate) + PPi + AMP + H+ | cytosol | 6.1.1.13 | cdc:CD196_2697 or cdc:CD196_2695 | -